One subsystem of EMBL GEMs Nostoc azollae 0708, a genome-scale metabolic model of Nostoc azollae 0708: 29 reactions and 16 genes.
The model file names no subsystems; reactions are grouped by the subsystem or pathway that their identifiers have in BiGG, VMH, KEGG or MetaCyc, so a group may be only a fragment of its pathway.

1. D-alanine-D-alanine dipeptidase, EC 3.4.13.22
   D-Alanyl-D-alanine + H2O => 2 D-Alanine  (cytosol)
   Genes: WP_013189758.1

2. D alanine D alanine dipeptidase, EC 3.4.13.22
   D-Alanyl-D-alanine + H2O => 2 D-Alanine  (periplasm)

3. Murein D,D-endopeptidase (murein5px4p) (periplasm)
   H2O + Two disacharide linked murein units, pentapeptide crosslinked tetrapeptide (A2pm->D-ala) (middle of chain) => Two linked disacharide pentapeptide and tetrapeptide murein units (uncrosslinked, middle of chain)  (periplasm)
   Genes: WP_013193017.1

4. Murein D,D-endopeptidase (murein4px4px4p) (periplasm)
   H2O + Three disacharide linked murein units (tetrapeptide crosslinked tetrapeptide (A2pm->D-ala) & tetrapeptide corsslinked tetrapeptide (A2pm->D-ala)) (middle of chain) => Three disacharide linked murein units (tetrapeptide crosslinked tetrapeptide (A2pm->D-ala), one uncrosslinked tetrapaptide) (middle of chain)  (periplasm)
   Genes: WP_013193017.1

5. Murein lytic transglycosylase (murein4px4p4p) (periplasm)
   Three disacharide linked murein units (tetrapeptide crosslinked tetrapeptide (A2pm->D-ala), one uncrosslinked tetrapaptide) (middle of chain) => N-Acetyl-D-glucosamine(anhydrous)N-Acetylmuramyl-tetrapeptide + Two disacharide linked murein units, tetrapeptide corsslinked tetrapeptide (A2pm->D-ala) (middle of chain)  (periplasm)
   Genes: WP_013191245.1 or WP_041643199.1

6. N-Acetyl-D-glucosamine(anhydrous)N-Acetylmuramyl-tetrapeptide amidase (periplasm)
   N-Acetyl-D-glucosamine(anhydrous)N-Acetylmuramyl-tetrapeptide + H2O => L-alanine-D-glutamate-meso-2,6-diaminoheptanedioate-D-alanine + N-Acetyl-D-glucosamine(anhydrous)N-Acetylmuramic acid  (periplasm)
   Genes: WP_013192127.1

7. Tetrapeptide L,D-carboxypeptidase (periplasm)
   L-alanine-D-glutamate-meso-2,6-diaminoheptanedioate-D-alanine + H2O => L-alanine-D-glutamate-meso-2,6-diaminoheptanedioate + D-Alanine  (periplasm)

8. GlcNAc-anhMurNAc transport in via proton symport (periplasm)
   N-Acetyl-D-glucosamine(anhydrous)N-Acetylmuramic acid [periplasm] + H+ [periplasm] => N-Acetyl-D-glucosamine(anhydrous)N-Acetylmuramic acid [cytosol] + H+ [cytosol]
   Genes: WP_013190023.1

9. N-Acetyl-D-glucosamine(anhydrous)N-Acetylmuramyl beta -1,4-N-acetylglucosaminidase
   N-Acetyl-D-glucosamine(anhydrous)N-Acetylmuramic acid + H2O => N-Acetyl-D-glucosamine + 1,6-anhydrous-N-Acetylmuramate  (cytosol)
   Genes: WP_013191725.1 or WP_013192089.1

10. N-acetylglucosamine kinase, EC 2.7.1.59
   N-Acetyl-D-glucosamine + ATP => N-Acetyl-D-glucosamine 6-phosphate + ADP + H+  (cytosol)

11. 1,6-anhydrous-N-Acetylmuramate kinase
   1,6-anhydrous-N-Acetylmuramate + ATP + H2O => N-acetylmuramate 6-phosphate + ADP + H+  (cytosol)
   Genes: WP_013192473.1

12. GlcNAc-anhMurNAc tetrapeptide transport in via proton symport (periplasm)
   N-Acetyl-D-glucosamine(anhydrous)N-Acetylmuramyl-tetrapeptide [periplasm] + H+ [periplasm] => N-Acetyl-D-glucosamine(anhydrous)N-Acetylmuramyl-tetrapeptide [cytosol] + H+ [cytosol]
   Genes: WP_013190023.1

13. N-Acetyl-D-glucosamine(anhydrous)N-Acetylmuramyl-tetrapeptide amidase
   N-Acetyl-D-glucosamine(anhydrous)N-Acetylmuramyl-tetrapeptide + H2O => L-alanine-D-glutamate-meso-2,6-diaminoheptanedioate-D-alanine + N-Acetyl-D-glucosamine(anhydrous)N-Acetylmuramic acid  (cytosol)
   Genes: WP_013192127.1

14. Tetrapeptide L,D-carboxypeptidase
   L-alanine-D-glutamate-meso-2,6-diaminoheptanedioate-D-alanine + H2O => L-alanine-D-glutamate-meso-2,6-diaminoheptanedioate + D-Alanine  (cytosol)
   Genes: WP_013193221.1

15. UDP-N-acetylmuramate:L-alanyl-gamma-D-glutamyl-meso-diaminopimelate ligase
   L-alanine-D-glutamate-meso-2,6-diaminoheptanedioate + ATP + UDP-N-acetylmuramate => ADP + H+ + Phosphate + UDP-N-acetylmuramoyl-L-alanyl-D-gamma-glutamyl-meso-2,6-diaminopimelate  (cytosol)

16. N-Acetyl-D-glucosamine(anhydrous)N-Acetylmuramyl-tetrapeptide L,D-carboxypeptidase
   N-Acetyl-D-glucosamine(anhydrous)N-Acetylmuramyl-tetrapeptide + H2O => D-Alanine + N-Acetyl-D-glucosamine(anhydrous)N-Acetylmuramyl-tripeptide  (cytosol)
   Genes: WP_013193221.1

17. N-Acetyl-D-glucosamine(anhydrous)N-Acetylmuramyl-tripeptide amidase
   N-Acetyl-D-glucosamine(anhydrous)N-Acetylmuramyl-tripeptide + H2O => L-alanine-D-glutamate-meso-2,6-diaminoheptanedioate + N-Acetyl-D-glucosamine(anhydrous)N-Acetylmuramic acid  (cytosol)
   Genes: WP_013192127.1

18. N-Acetyl-D-glucosamine(anhydrous)N-Acetylmuramyl-tripeptide beta -1,4-N-acetylglucosaminidase
   N-Acetyl-D-glucosamine(anhydrous)N-Acetylmuramyl-tripeptide + H2O => N-Acetyl-D-glucosamine + 1,6-anhydrous-N-Acetylmuramyl-tripeptide  (cytosol)
   Genes: WP_013191725.1 or WP_013192089.1

19. Anhydrous-N-Acetylmuramyl-tripeptide amidase
   1,6-anhydrous-N-Acetylmuramyl-tripeptide + H2O => L-alanine-D-glutamate-meso-2,6-diaminoheptanedioate + 1,6-anhydrous-N-Acetylmuramate  (cytosol)
   Genes: WP_013192127.1

20. N-Acetyl-D-glucosamine(anhydrous)N-Acetylmuramyl-tetrapeptide beta -1,4-N-acetylglucosaminidase
   N-Acetyl-D-glucosamine(anhydrous)N-Acetylmuramyl-tetrapeptide + H2O => N-Acetyl-D-glucosamine + 1,6-anhydrous-N-Acetylmuramyl-tetrapeptide  (cytosol)
   Genes: WP_013191725.1 or WP_013192089.1

21. Anhydrous-N-Acetylmuramyl-tetrapeptide amidase
   1,6-anhydrous-N-Acetylmuramyl-tetrapeptide + H2O => L-alanine-D-glutamate-meso-2,6-diaminoheptanedioate-D-alanine + 1,6-anhydrous-N-Acetylmuramate  (cytosol)
   Genes: WP_013192127.1

22. Anhydrous-N-Acetylmuramyl-tetrapeptide L,D-carboxypeptidase
   1,6-anhydrous-N-Acetylmuramyl-tetrapeptide + H2O => D-Alanine + 1,6-anhydrous-N-Acetylmuramyl-tripeptide  (cytosol)
   Genes: WP_013193221.1

23. Murein D,D-endopeptidase (murein4px4p) (periplasm)
   H2O + Two disacharide linked murein units, tetrapeptide corsslinked tetrapeptide (A2pm->D-ala) (middle of chain) => Two linked disacharide tetrapeptide murein units (uncrosslinked, middle of chain)  (periplasm)
   Genes: WP_013193017.1

24. Murein lytic transglycosylase (murein4p4p) (periplasm)
   Two linked disacharide tetrapeptide murein units (uncrosslinked, middle of chain) => 2 N-Acetyl-D-glucosamine(anhydrous)N-Acetylmuramyl-tetrapeptide  (periplasm)
   Genes: WP_013191245.1 or WP_041643199.1

25. Murein L,D-endopeptidase (murein3px3p) (periplasm)
   H2O + Two disacharide linked murein units, tripeptide crosslinked tripeptide (A2pm->A2pm) (middle of chain) => Two linked disacharide tripeptide murein units (uncrosslinked, middle of chain)  (periplasm)
   Genes: WP_013190209.1 or WP_013191255.1 or WP_013191638.1 or WP_013193217.1 or WP_041639544.1 or WP_041642496.1

26. Murein lytic transglycosylase (murein3p3p) (periplasm)
   Two linked disacharide tripeptide murein units (uncrosslinked, middle of chain) => 2 N-Acetyl-D-glucosamine(anhydrous)N-Acetylmuramyl-tripeptide  (periplasm)
   Genes: WP_013191245.1 or WP_041643199.1

27. GlcNAc-anhMurNAc tripeptide transport in via proton symport (periplasm)
   N-Acetyl-D-glucosamine(anhydrous)N-Acetylmuramyl-tripeptide [periplasm] + H+ [periplasm] => N-Acetyl-D-glucosamine(anhydrous)N-Acetylmuramyl-tripeptide [cytosol] + H+ [cytosol]
   Genes: WP_013190023.1

28. Murein L,D-endopeptidase (murein5px3p) (periplasm)
   H2O + Two disacharide linked murein units, pentapeptide corsslinked tripeptide (A2pm->A2pm) (middle of chain) => Two linked disacharide pentapeptide and tripeptide murein units (uncrosslinked, middle of chain)  (periplasm)
   Genes: WP_013190209.1 or WP_013191255.1 or WP_013191638.1 or WP_013193217.1 or WP_041639544.1 or WP_041642496.1

29. Murein lytic transglycosylase (murein4p3p) (periplasm)
   Two linked disacharide tetrapeptide and tripeptide murein units (uncrosslinked, middle of chain) => N-Acetyl-D-glucosamine(anhydrous)N-Acetylmuramyl-tripeptide + N-Acetyl-D-glucosamine(anhydrous)N-Acetylmuramyl-tetrapeptide  (periplasm)
   Genes: WP_013191245.1 or WP_041643199.1

Genes: WP_013193221.1, WP_013192127.1, WP_013191725.1, WP_013192089.1, WP_013190023.1, WP_013189758.1, WP_013192473.1, WP_013193017.1, WP_013190209.1, WP_013191255.1, WP_013191638.1, WP_013193217.1, WP_041639544.1, WP_041642496.1, WP_013191245.1, WP_041643199.1

Subsystem: Murein Recycling